Aminobenzoate degradation in Staphylococcus epidermidis RP62A
Subsystem of 176279.9 (emmamglass/PATHGENN), a genome-scale metabolic model of Staphylococcus epidermidis RP62A. It holds 6 reactions and 8 genes.
The model file names no subsystems; reactions are grouped by the subsystem or pathway that their identifiers have in BiGG, VMH, KEGG or MetaCyc, so a group may be only a fragment of its pathway.
Gene identifiers with a prefix, such as vei:Veis_0353, appear to be sequence matches in KEGG and can belong to other species.

reaction | equation | compartment | EC | gene rule | PMID
Acylamide aminohydrolase | Benzamide + H2O -> Benzoate + NH3 | cytosol | 3.5.1.4 | vei:Veis_0353 or lagg:B0E33_10030 | -
vanillin:NAD oxidoreductase | Vanillin + H2O + NAD <-> Vanillate + NADH + 2 H+ | cytosol | 1.2.1.67 | phr:C6569_00880 or pstg:E8M01_18255 | -
vanillate:oxygen oxidoreductase (demethylating) | NADH + O2 + H+ + Vanillate -> Protocatechuate + H2O + NAD + Formaldehyde | cytosol | 1.14.13.82 | bced:DM42_5544 | -
Benzoyl phosphate phosphohydrolase | Benzoyl phosphate + H2O -> Phosphate + H+ + Benzoate | cytosol | 3.6.1.7 | ser:SERP0974 | -
4-Nitrophenylphosphatase | 4-Nitrophenyl phosphate + H2O <-> PNP + Phosphate | cytosol | 3.1.3.1, 3.1.3.2, 3.1.3.41 | sep:SE0621 | -
rxn07541 | o-Nitrobenzoate + 2 NADPH + 2 H+ <-> o-Hydroxylaminobenzoate + H2O + 2 NADP | cytosol | 1.7.1.- | ag:BAF56676 | -